Reactions with no subsystem in Escherichia coli str. K-12 substr. MG1655 (part 1 of 24)
Subsystem of results_no_weight_file (opencobra/cobratoolbox), a genome-scale metabolic model of Escherichia coli str. K-12 substr. MG1655. It holds 6076 reactions.

1. polyphosphate polyphosphohydrolase (R00001)
   2 H2O + (Phosphate)n ⇌ 3 Oligophosphate  (cytosol)

2. GTP:GTP guanylyltransferase (R00012)
   2 GTP C10H12N5O14P3 ⇌ Diphosphate + gp4g  (cytosol)

3. EX_tungs(e) (GP4GH)
   H2O + gp4g → 2 GDP C10H12N5O11P2 + 2 H+  (cytosol)

4. 2-Hydroxy-1,2-diphenylethanone benzaldehyde-lyase (R00027)
   Benzoin ⇌ 2 Benzaldehyde  (cytosol)

5. L-threo-3-Phenylserine benzaldehyde-lyase (R01766)
   L-threo-3-Phenylserine ⇌ gly + Benzaldehyde  (cytosol)

6. E. coli biomass objective function (iAF1260) - core - with 59.81 GAM estimate (Ec_biomass_iAF1260_core_59p81M)
   0.000223 10-Formyltetrahydrofolate [cytosol] + 0.000223 2-Octaprenyl-6-hydroxyphenol [cytosol] + 0.5137 ala-L [cytosol] + 0.000223 amet [cytosol] + 0.2958 arg-L [cytosol] + 0.2411 asn-L [cytosol] + 0.2411 asp-L [cytosol] + 59.984 ATP C10H12N5O13P3 [cytosol] + 0.004737 ca2 [cytosol] + 0.004737 cl [cytosol] + 0.000576 Coenzyme A [cytosol] + 0.003158 Co2+ [cytosol] + 0.1335 CTP C9H12N3O14P3 [cytosol] + 0.003158 cu2 [cytosol] + 0.09158 cys-L [cytosol] + 0.02617 DATP C10H12N5O12P3 [cytosol] + 0.02702 DCTP C9H12N3O13P3 [cytosol] + 0.02702 DGTP C10H12N5O13P3 [cytosol] + 0.02617 DTTP C10H13N2O14P3 [cytosol] + 0.000223 Flavin adenine dinucleotide oxidized [cytosol] + 0.007106 fe2 [cytosol] + 0.007106 fe3 [cytosol] + 0.2632 gln-L [cytosol] + 0.2632 glu-L [cytosol] + 0.6126 gly [cytosol] + 0.2151 GTP C10H12N5O14P3 [cytosol] + 54.462 H2O [cytosol] + 0.09474 his-L [cytosol] + 0.2905 ile-L [cytosol] + 0.1776 k [cytosol] + 0.01945 KDO(2)-lipid IV(A) [extracellular space] + 0.4505 leu-L [cytosol] + 0.3432 lys-L [cytosol] + 0.1537 met-L [cytosol] + 0.007895 mg2 [cytosol] + 0.000223 5,10-Methylenetetrahydrofolate [cytosol] + 0.003158 mn2 [cytosol] + 0.003158 mobd [cytosol] + 0.01389 Two disacharide linked murein units, pentapeptide crosslinked tetrapeptide (A2pm->D-ala) (middle of chain) [periplasm] + 0.001831 Nicotinamide adenine dinucleotide [cytosol] + 0.000447 Nicotinamide adenine dinucleotide phosphate [cytosol] + 0.011843 Ammonium [cytosol] + 0.02233 Phosphatidylethanolamine (dihexadecanoyl, n-C16:0) [cytosol] + 0.04148 Phosphatidylethanolamine (dihexadecanoyl, n-C16:0) [periplasm] + 0.02632 Phosphatidylethanolamine (dihexadec-9enoyl, n-C16:1) [cytosol] + 0.04889 Phosphatidylethanolamine (dihexadec-9enoyl, n-C16:1) [periplasm] + 0.1759 phe-L [cytosol] + 0.000223 Protoheme C34H30FeN4O4 [cytosol] + 0.2211 pro-L [cytosol] + 0.000223 Pyridoxal 5'-phosphate [cytosol] + 0.000223 Riboflavin C17H20N4O6 [cytosol] + 0.2158 ser-L [cytosol] + 0.000223 Siroheme C42H36FeN4O16 [cytosol] + 0.003948 so4 [cytosol] + 0.000223 thf [cytosol] + 0.000223 Thiamine diphosphate [cytosol] + 0.2537 thr-L [cytosol] + 0.05684 trp-L [cytosol] + 0.1379 tyr-L [cytosol] + 5.5e-05 Undecaprenyl diphosphate [cytosol] + 0.1441 UTP C9H11N2O15P3 [cytosol] + 0.4232 val-L [cytosol] + 0.003158 zn2 [cytosol] → 59.81 ADP C10H12N5O10P2 [cytosol] + 59.81 H+ [cytosol] + 59.806 Phosphate [cytosol] + 0.7739 Diphosphate [cytosol]

7. glycine:NAD+ oxidoreductase (deaminating) (R00365)
   gly + H2O + Nicotinamide adenine dinucleotide ⇌ glx + H+ + Nicotinamide adenine dinucleotide - reduced + NH3  (cytosol)

8. Glycine:oxaloacetate aminotransferase (R00373)
   gly + oaa ⇌ asp-L + glx  (cytosol)

9. L-Aspartate:ammonia ligase (ADP-forming) (R00482)
   asp-L + ATP C10H12N5O13P3 + NH3 ⇌ ADP C10H12N5O10P2 + Phosphate + L-Asparagine  (cytosol)

10. 1-beta-Aspartyl-N-acetyl-D-glucosaminylamine L-asparaginohydrolase (R01266)
   H2O + N4-(Acetyl-beta-D-glucosaminyl)asparagine ⇌ N-Acetyl-D-glucosamine + L-Asparagine  (cytosol)

11. L-Asparagine:hydroxylamine gamma-aspartyltransferase (R01485)
   Hydroxylamine + L-Asparagine ⇌ NH3 + L-Aspartylhydroxamate  (cytosol)

12. N-Acetyl-D-glucosamine:NAD+ 1-oxidoreductase (R01202)
   N-Acetyl-D-glucosamine + H2O + Nicotinamide adenine dinucleotide ⇌ H+ + Nicotinamide adenine dinucleotide - reduced + N-Acetyl-D-glucosaminate  (cytosol)

13. N-Acyl-D-hexosamine:oxygen 1-oxidoreductase (R01203)
   N-Acetyl-D-glucosamine + H2O + O2 ⇌ h2o2 + N-Acetyl-D-glucosaminate  (cytosol)

14. UDPgalactose:N-acetyl-D-glucosamine 4-beta-D-galactosyltransferase (R01205)
   N-Acetyl-D-glucosamine + UDPgalactose ⇌ UDP C9H11N2O12P2 + N-Acetyllactosamine  (cytosol)

15. UDPgalactose:beta-D-galactosyl-1,4-N-acetyl-D-glucosamine (R04531)
   UDPgalactose + N-Acetyllactosamine ⇌ UDP C9H11N2O12P2 + alpha-D-Galactosyl-1,3-beta-D-galactosyl-1,4-N-acetyl-D-glucosamine  (cytosol)

16. Uridine triphosphate:AMP phosphotransferase (R00157)
   AMP C10H12N5O7P + UTP C9H11N2O15P3 ⇌ ADP C10H12N5O10P2 + UDP C9H11N2O12P2  (cytosol)

17. UDP-N-acetyl-D-glucosamine:proteinbeta-N-acetyl-D-glucosaminyltransferase (R00417)
   UDP-N-acetyl-D-glucosamine + Protein asparagine ⇌ UDP C9H11N2O12P2 + 4-N-(N-Acetyl-D-glucosaminyl)-protein  (cytosol)

18. N-linked-glycopeptide-(N-acetyl-beta-D-glucosaminyl)-L-asparagineamidohydrolase (R08707)
   H2O + 4-N-(N-Acetyl-D-glucosaminyl)-protein ⇌ N-Acetyl-beta-D-glucosaminylamine + Peptide L-aspartate  (cytosol)

19. Peptide-L-aspartate,2-oxoglutarate:oxygen oxidoreductase (R04073)
   akg + O2 + Peptide L-aspartate ⇌ CO2 + succ + Peptide 3-hydroxy-L-aspartate  (cytosol)

20. Succinyl-CoA hydrolase (R00407)
   H2O + Succinyl-CoA ⇌ Coenzyme A + succ  (cytosol)

21. Succinate:(acceptor) oxidoreductase (R00412)
   succ + A ⇌ fum + AH2  (cytosol)

22. 6-hydroxynicotinate,hydrogen-donor:oxygen oxidoreductase(3-hydroxylating, decarboxylating) (R00047)
   O2 + 6-Hydroxynicotinate + AH2 ⇌ CO2 + H2O + 2,5-Dihydroxypyridine + A  (cytosol)

23. Nitric-oxide:(acceptor) oxidoreductase (R00280)
   2 H2O + 2 no + A ⇌ 2 no2 + AH2  (cytosol)

24. NADH:(quinone-acceptor) oxidoreductase (R00281)
   H+ + Nicotinamide adenine dinucleotide - reduced + A ⇌ Nicotinamide adenine dinucleotide + AH2  (cytosol)

25. NADPH:(quinone-acceptor) oxidoreductase (R00282)
   H+ + Nicotinamide adenine dinucleotide phosphate - reduced + A ⇌ Nicotinamide adenine dinucleotide phosphate + AH2  (cytosol)

26. ammonium:acceptor oxidoreductase (ATP-forming) (R00283)
   2 ADP C10H12N5O10P2 + 2 Phosphate + NH3 + A ⇌ 2 ATP C10H12N5O13P3 + H2O + Hydroxylamine + AH2  (cytosol)

27. Ammonia:(acceptor) oxidoreductase (R00284)
   H2O + NH3 + A ⇌ Hydroxylamine + AH2  (cytosol)

28. (R)-2-Hydroxy-acid:(acceptor) 2-oxidoreductase (R00297)
   lac-D + A ⇌ pyr + AH2  (cytosol)

29. (S)-2-Hydroxyglutarate:(acceptor) 2-oxidoreductase (R00298)
   A + (S)-2-Hydroxyglutarate ⇌ akg + AH2  (cytosol)

30. Heme, hydrogen-donor:oxygen oxidoreductase (R00311)
   3 O2 + Protoheme C34H30FeN4O4 + 3 AH2 ⇌ 3 H2O + 3 A + Fe2+ + Carbon monoxide + Biliverdin  (cytosol)

31. Acyl-CoA:(acceptor) 2,3-oxidoreductase (R00392)
   A + Acyl-CoA ⇌ AH2 + Dehydroacyl-CoA  (cytosol)

32. Aldehyde:(acceptor) oxidoreductase (R00544)
   H2O + A + RCHO ⇌ AH2 + Carboxylic acid  (cytosol)

33. Sucrose:(acceptor) 3-oxidoreductase (R00808)
   sucr + A ⇌ AH2 + 3-Ketosucrose  (cytosol)

34. AMP,sulfite:(acceptor) oxidoreductase (R00860)
   AMP C10H12N5O7P + so3 + A ⇌ aps + AH2  (cytosol)

35. D-Fructose:(acceptor) 5-oxidoreductase (R00873)
   fru + A ⇌ AH2 + 5-Dehydro-D-fructose  (cytosol)

36. Glycerol:(acceptor) 1-oxidoreductase (R01045)
   glyc + A ⇌ dha + AH2  (cytosol)

37. Butanoyl-CoA:(acceptor) 2,3-oxidoreductase (R01178)
   Butanoyl-CoA + A ⇌ Crotonoyl-CoA + AH2  (cytosol)

38. rxn05956 (R01282)
   Palmitoyl-CoA (n-C16:0CoA) + A ⇌ AH2 + (2E)-Hexadecenoyl-CoA  (cytosol)

39. rxn05959 (R01303)
   4hbz + H2O + A ⇌ O2 + AH2 + p-Hydroxybenzaldehyde  (cytosol)

40. D-Amino-acid:(acceptor) oxidoreductase (deaminating) (R01342)
   H2O + A + alpha-Amino acid ⇌ NH3 + AH2 + 2-Oxo acid  (cytosol)

41. Cellobiose:(acceptor) 1-oxidoreductase (R01443)
   CELB + A ⇌ AH2 + Cellobiose-1,5-lactone  (cytosol)

42. Arachidonate,reduced acceptor:oxygen oxidoreductase (R01599)
   2 O2 + AH2 + Arachidonate ⇌ H2O + A + Prostaglandin H2  (cytosol)

43. Lactose:(acceptor) 3-oxidoreductase (R01680)
   lcts + A ⇌ AH2 + 3-Ketolactose  (cytosol)

44. L-Sorbose:(acceptor) 5-oxidoreductase (R01696)
   A + L-Sorbose ⇌ AH2 + 5-Dehydro-D-fructose  (cytosol)

45. D-Sorbitol:(acceptor) 1-oxidoreductase (R01697)
   A + Sorbitol ⇌ AH2 + L-Sorbose  (cytosol)

46. D-Gluconate:(acceptor) 2-oxidoreductase (R01742)
   glcn + A ⇌ AH2 + 2-Dehydro-L-gulonate  (cytosol)

47. rxn01922 (R02659)
   2-Dehydro-L-gulonate ⇌ H2O + 2-Dehydro-D-glucono-1,5-lactone  (cytosol)

48. rxn02841 (R04048)
   O2 + 2-Dehydro-D-glucose ⇌ h2o2 + 2-Dehydro-D-glucono-1,5-lactone  (cytosol)

49. 2-dehydro-D-gluconate:acceptor 2-oxidoreductase (R07153)
   A + 2-Dehydro-L-gulonate ⇌ AH2 + 2,5-diketo-D-gluconate  (cytosol)

50. RCH2NH2:(acceptor) oxidoreductase (deaminating) (R01854)
   H2O + A + RCH2NH2 ⇌ NH3 + AH2 + RCHO  (cytosol)

51. Steroid,hydrogen-donor:oxygen oxidoreductase (21-hydroxylating) (R02130)
   O2 + AH2 + Steroid ⇌ H2O + A + 21-Hydroxysteroid  (cytosol)

52. Steroid,hydrogen-donor:oxygen oxidoreductase (R02131)
   O2 + AH2 + Steroid ⇌ H2O + A + 17alpha-Hydroxysteroid  (cytosol)

53. NADH:ubiquinone oxidoreductase (R02166)
   q8h2 + A ⇌ q8 + AH2  (cytosol)

54. L-Pipecolate:(acceptor) 1,6-oxidoreductase (R02206)
   A + L-pipecolic acid; piperidine-2-carboxylic acid ⇌ AH2 + delta1-Piperideine-6-L-carboxylate  (cytosol)

55. Progesterone,hydrogen-donor:oxygen oxidoreductase (hydroxylating) (R02212)
   O2 + AH2 + Prgstrn c ⇌ H2O + A + Testosterone acetate  (cytosol)

56. Cyclohexanone:(acceptor) 2-oxidoreductase (R02234)
   A + Cyclohexanone ⇌ AH2 + Cyclohex-2-enone  (cytosol)

57. R02264
   AH2 + Prostaglandin H2 ⇌ A + PGF2a  (cytosol)

58. 3-Oxo-5beta-steroid:(acceptor) delta4-oxidoreductase (R02642)
   A + 3-Oxo-5beta-steroid ⇌ AH2 + 3-Oxo-delta4-steroid  (cytosol)

59. 3-Oxo-5alpha-steroid:(acceptor) delta4-oxidoreductase (R02643)
   A + 3-Oxo-5alpha-steroid ⇌ AH2 + 3-Oxo-delta4-steroid  (cytosol)

60. Squalene,hydrogen-donor:oxygen oxidoreductase (2,3-epoxidizing) (R02873)
   O2 + AH2 + sql ⇌ H2O + A + S Squalene 2 3 epoxide C30H50O  (cytosol)

61. (R)-Pantolactone:acceptor oxidoreductase (flavin-containing) (R03156)
   A + (R)-Pantolactone ⇌ AH2 + 2-Dehydropantolactone  (cytosol)

62. 2-Hydroxypyridine, hydrogen-donor:oxygen oxidoreductase (R03206)
   O2 + AH2 + 2-Pyridone ⇌ H2O + 2,5-Dihydroxypyridine + A  (cytosol)

63. 3-Hydroxycyclohexanone:acceptor 1-oxidoreductase (R03212)
   A + 3-Hydroxycyclohexanone ⇌ AH2 + Dihydroresorcinol  (cytosol)

64. rxn06350 (R03257)
   A + L-Galactono-1,4-lactone ⇌ AH2 + D-Galacturonolactone  (cytosol)

65. Kynurenate,acceptor:oxygen oxidoreductase (hydroxylating) (R03441)
   O2 + AH2 + Kynurenate ⇌ A + 7,8-Dihydro-7,8-dihydroxykynurenate  (cytosol)

66. Phylloquinone, hydrogen-donor:oxygen oxidoreductase (R03510)
   O2 + AH2 + phyQ ⇌ H2O + A + Vitamin K1 oxide  (cytosol)

67. donor:hydrogen-peroxide oxidoreductase (R03532)
   h2o2 + AH2 ⇌ 2 H2O + A  (cytosol)

68. Chlorite:acceptor oxidoreductase (R03575)
   AH2 + Chlorate ⇌ H2O + A + Chlorite  (cytosol)

69. Hydrogen-selenide:(acceptor) oxidoreductase (R03597)
   3 H2O + 3 A + seln ⇌ 2 H+ + 3 AH2 + slnt  (cytosol)

70. 2-Quinolinecarboxylic acid:acceptor 4-oxidoreductase (hydroxylating) (R03687)
   H2O + A + Quinaldate ⇌ AH2 + Kynurenate  (cytosol)

71. 11beta,21-Dihydroxy-3,20-oxo-5beta-pregnan-18-al:(acceptor) (R03714)
   A + 11beta,21-Dihydroxy-3,20-oxo-5beta-pregnan-18-al ⇌ AH2 + Aldstrn c  (cytosol)

72. L-Thyroxine iodohydrolase (reducing) (R03734)
   AH2 + L-Thyroxine ⇌ H+ + A + i + Triiodothyronine  (cytosol)

73. 3-Oxosteroid:(acceptor) delta1-oxidoreductase (R03748)
   A + 3-Oxosteroid ⇌ AH2 + 3-Oxo-delta1-steroid  (cytosol)

74. (S)-2-hydroxy-2-phenylacetate:acceptor 2-oxidoreductase (R03793)
   A + (S)-Mandelate ⇌ AH2 + Benzoylformate  (cytosol)

75. Latia-luciferin, hydrogen-donor:oxygen oxidoreductase (R03907)
   2 O2 + AH2 + Latia luciferin ⇌ CO2 + for + H2O + A + hn + Oxidized Latia luciferin  (cytosol)

76. beta-Cyclopiazonate:(acceptor) oxidoreductase (cyclizing) (R04080)
   A + beta-Cyclopiazonate ⇌ AH2 + alpha-Cyclopiazonate  (cytosol)

77. 3-Methylbutanoyl-CoA:(acceptor) oxidoreductase (R04096)
   A + Isovaleryl-CoA ⇌ AH2 + Dimethylacryloyl-CoA  (cytosol)

78. 5-Hydroxy-1,4-naphthoquinone, hydrogen-donor:oxygen oxidoreductase (R04327)
   O2 + AH2 + Juglone ⇌ H2O + A + 3,5-Dihydroxy-1,4-naphthoquinone  (cytosol)

79. 3,7-Dimethylocta-1,6-dien-3-ol, hydrogen-donor:oxygen oxidoreductase (R04366)
   O2 + AH2 + Linalool ⇌ H2O + A + (E)-3,7-Dimethylocta-1,6-diene-3,8-diol  (cytosol)

80. Pregna-4,9(11)-diene-3,20-dione, hydrogen-donor:oxygen (R04392)
   O2 + AH2 + Pregna-4,9(11)-diene-3,20-dione ⇌ H2O + A + 9,11alpha-Epoxypregn-4-ene-3,20-dione  (cytosol)

81. protein N6-(4-Aminobutyl)-L-lysine, hydrogen-donor:oxygen (R04437)
   O2 + AH2 + [eIF5A-precursor]-deoxyhypusine ⇌ H2O + A + [eIF5A-precursor]-hypusine  (cytosol)

82. Monophenol,L-dopa:oxygen oxidoreductase (R04693)
   O2 + AH2 + (S)-N-Methylcoclaurine ⇌ H2O + A + (S)-3'-Hydroxy-N-methylcoclaurine  (cytosol)

83. rxn11624 (R04799)
   2 O2 + 2 AH2 + zeta-Carotene ⇌ 4 H2O + 2 A + Lycopene  (cytosol)

84. rxn11626 (R04803)
   O2 + AH2 + beta-Zeacarotene ⇌ 2 H2O + A + gamma-Carotene  (cytosol)

85. 3-oxo-5alpha-steroid:(acceptor) delta4-oxidoreductase (R04827)
   AH2 + 7alpha,12alpha-Dihydroxycholest-4-en-3-one ⇌ A + 7alpha,12alpha-Dihydroxy-5alpha-cholestan-3-one  (cytosol)

86. rxn11638 (R04947)
   A + N-Hydroxy-amino acid ⇌ AH2 + 2-Oxoacid oxime  (cytosol)

87. Isoquinoline:acceptor 1-oxidoreductase (hydroxylating) (R05151)
   H2O + A + 2-Benzazine ⇌ AH2 + 1(2H)-Isoquinolinone  (cytosol)

88. Quinoline:acceptor 2-oxidoreductase (hydroxylating) (R05152)
   H2O + A + Quinoline ⇌ AH2 + 2-Quinolone  (cytosol)

89. Quinoline-4-carboxylate:acceptor 2-oxidoreductase (hydroxylating) (R05183)
   H2O + A + Cinchonic acid ⇌ AH2 + 2-Oxo-1,2-dihydroquinoline-4-carboxylate  (cytosol)

90. rxn06891 (R05255)
   2 H+ + AH2 + DDMU ⇌ A + DDMS  (cytosol)

91. rxn06892 (R05260)
   O2 + AH2 + DDT ⇌ A + cis-2,3-Dihydrodiol DDT  (cytosol)

92. rxn06939 (R05583)
   A + 2,6-Dihydroxycyclohexane-1-carboxyl-CoA ⇌ AH2 + 6-Oxo-2-hydroxycyclohexane-1-carboxyl-CoA  (cytosol)

93. thiophene-2-carbonyl-CoA, hydrogen-donor:oxygen oxidoreductase (R05742)
   O2 + AH2 + Thiophene-2-carbonyl-CoA ⇌ H2O + A + 5-Hydroxythiophene-2-carbonyl-CoA  (cytosol)

94. arsenate:(acceptor) oxidoreductase (R05752)
   A + aso3 ⇌ AH2 + Arsenate  (cytosol)

95. acceptor:trichloroethene oxidoreductase (chlorinating) (R05753)
   cl + A + TCE ⇌ AH2 + PCE  (cytosol)

96. Lactose:(acceptor) 3-oxidoreductase (R06219)
   A + LACT ⇌ AH2 + 3-Ketolactose  (cytosol)

97. R06246
   A + CELB ⇌ AH2 + (Glc)1(Glc-1,5-lactone)1  (cytosol)

98. pyridoxine:(acceptor) 5-oxidoreductase (R07154)
   Pyridoxine + A ⇌ AH2 + Isopyridoxal  (cytosol)

99. (2R)-hydroxy-carboxylate:acceptor oxidoreductase (R07155)
   A + (2R)-Hydroxy-carboxylate ⇌ AH2 + 2-Oxo acid  (cytosol)

100. D-amino-acid:(acceptor) oxidoreductase (deaminating) (R07166)
   H2O + A + D-Amino acid ⇌ NH3 + AH2 + 2-Oxo acid  (cytosol)

101. taurine:(acceptor) oxidoreductase (deaminating) (R07167)
   H2O + taur + A ⇌ NH3 + AH2 + Sulfoacetaldehyde  (cytosol)

102. hydrogen:(acceptor) oxidoreductase (R07182)
   h2 + A ⇌ AH2  (cytosol)

103. 4-cresol:acceptor oxidoreductase (methyl-hydroxylating) (R07223)
   H2O + A + P-Cresol ⇌ AH2 + p-Hydroxybenzaldehyde  (cytosol)

104. acceptor:3,3',5'-triiodo-L-thyronine oxidoreductase (iodinating) (R07230)
   H+ + A + i + Reverse-triiodthyronine ⇌ AH2 + L-Thyroxine  (cytosol)

105. pyranose:acceptor oxidoreductase (R07347)
   A + Pyranose ⇌ AH2 + 2-Dehydropyranose  (cytosol)

106. pyranoside:acceptor oxidoreductase (R07348)
   A + Pyranoside ⇌ AH2 + 3-Dehydropyranoside  (cytosol)

107. (25R)-3alpha,7alpha,12alpha-trihydroxy-5beta-cholestan-26-oyl- (R07374)
   H2O + A + (25R)-3alpha,7alpha,12alpha-Trihydroxy-5beta-cholestan-26-oyl-CoA ⇌ AH2 + (24R,25R)-3alpha,7alpha,12alpha,24-Tetrahydroxy-5beta-cholestan-26- oyl-CoA  (cytosol)

108. tRNA uridine 5-carboxymethylaminomethyl modification (R08701)
   gly + AH2 + 5-Formyltetrahydrofolate + tRNA containing s2U ⇌ H2O + thf + A + tRNA containing cnm5s2U  (cytosol)

109. tRNA containing 5-carboxymethylaminomethyl-2-thiouridine:oxygenoxidoreductase (R08702)
   H2O + O2 + tRNA containing cnm5s2U ⇌ glx + h2o2 + tRNA containing 5-aminomethyl-2-thiouridine  (cytosol)

110. S-adenosyl-L-methionine:tRNA 5-methylaminomethyl-2-thiouridinemethyltransferase (R00601)
   amet + tRNA containing 5-aminomethyl-2-thiouridine ⇌ S-Adenosyl-L-homocysteine + tRNA containing 5-methylaminomethyl-2-thiouridylate  (cytosol)

111. S-Adenosyl-L-homocysteine aminohydrolase (R00193)
   S-Adenosyl-L-homocysteine + H2O ⇌ NH3 + S-Inosyl-L-homocysteine  (cytosol)

112. S-Adenosyl-L-methionine:DNA (cytosine-5-)-methyltransferase (R00380)
   amet + DNA ⇌ S-Adenosyl-L-homocysteine + DNA 5-methylcytosine  (cytosol)

113. S-Adenosyl-L-methionine:tRNA (uracil-5-)-methyltransferase (R00594)
   amet + tRNA UpsiC ⇌ S-Adenosyl-L-homocysteine + tRNA TpsiC  (cytosol)

114. 5,10-Methylenetetrahydrofolate:tRNA-UpsiC (R03704)
   Flavin adenine dinucleotide reduced + 5,10-Methylenetetrahydrofolate + tRNA UpsiC ⇌ Flavin adenine dinucleotide oxidized + thf + tRNA TpsiC  (cytosol)

115. S-adenosyl-L-methionine:tRNA cytosine 5-methyltransferase (R00595)
   amet + tRNA cytosine ⇌ S-Adenosyl-L-homocysteine + tRNA containing 5-methylcytosine  (cytosol)

116. S-adenosyl-L-methionine:tRNA adenine N1-methyltransferase (R00596)
   amet + tRNA adenine ⇌ S-Adenosyl-L-homocysteine + tRNA containing N1-methyladenine  (cytosol)

117. S-Adenosyl-L-methionine:tRNA (guanine-N1-)-methyltransferase (R00597)
   amet + tRNA guanine ⇌ S-Adenosyl-L-homocysteine + tRNA containing N1-methylguanine  (cytosol)

118. S-Adenosyl-L-methionine:tRNA (guanine-N2-)-methyltransferase (R00598)
   amet + tRNA guanine ⇌ S-Adenosyl-L-homocysteine + tRNA containing N2-methylguanine  (cytosol)

119. S-adenosyl-L-methionine:tRNA adenine N6-methyltransferase (R00599)
   amet + tRNA adenine ⇌ S-Adenosyl-L-homocysteine + tRNA containing N6-methyladenine  (cytosol)

120. S-Adenosyl-L-methionine:tRNA (guanine-N7-)-methyltransferase (R00600)
   amet + tRNA guanine ⇌ S-Adenosyl-L-homocysteine + tRNA containing N7-methylguanine  (cytosol)

121. S-Adenosyl-L-methionine:L-tryptophan 2-C-methyltransferase (R00683)
   amet + L-Tryptophan ⇌ S-Adenosyl-L-homocysteine + N-Methyltryptophan  (cytosol)

122. LPLIPAL2ATG141 (MTRPOX)
   H2O + O2 + N-Methyltryptophan → fald + h2o2 + trp-L  (cytosol)

123. Hydorogen-peroxide:hydrogen-peroxide oxidoreductase (R00602)
   h2o2 + meoh ⇌ fald + 2 H2O  (cytosol)

124. N6-Methyl-L-lysine:oxygen oxidoreductase (demethylating) (R00612)
   H2O + O2 + N6-Methyl-L-lysine ⇌ fald + h2o2 + lys-L  (cytosol)

125. Erythrulose-1-phosphate formaldehyde-lyase (R01014)
   Erythrulose 1-phosphate ⇌ dhap + fald  (cytosol)

126. sn-glycerol 3-phosphate:quinone oxidoreductase (R00849)
   Glycerol 3-phosphate + C15602 ⇌ dhap + Reduced quinone  (cytosol)

127. Cellobiose:quinone 1-oxidoreductase (R02365)
   CELB + C15602 ⇌ Reduced quinone + Cellobiose-1,5-lactone  (cytosol)

128. Cellobiose:oxygen 1-oxidoreductase (R01442)
   O2 + CELB ⇌ h2o2 + Cellobiose-1,5-lactone  (cytosol)

129. R06247
   C15602 + CELB ⇌ Reduced quinone + (Glc)1(Glc-1,5-lactone)1  (cytosol)

130. NADH:quinone oxidoreductase (R07358)
   H+ + Nicotinamide adenine dinucleotide - reduced + C15602 ⇌ Nicotinamide adenine dinucleotide + Reduced quinone  (cytosol)

131. NADPH:quinone oxidoreductase (R07359)
   H+ + Nicotinamide adenine dinucleotide phosphate - reduced + C15602 ⇌ Nicotinamide adenine dinucleotide phosphate + Reduced quinone  (cytosol)

132. 1-(beta-D-ribofuranosyl)-1,4-dihydronicotinamide:quinone (R07361)
   C15602 + Reduced nicotinamide riboside ⇌ Reduced quinone + rnam  (cytosol)

133. quinate:quinone 3-oxidoreductase (R09322)
   C15602 + quin ⇌ 3dhq + Reduced quinone  (cytosol)

134. R06244
   O2 + CELB ⇌ h2o2 + (Glc)1(Glc-1,5-lactone)1  (cytosol)

135. Glycerone phosphate phosphohydrolase (alkaline optimum) (R01010)
   dhap + H2O ⇌ dha + Phosphate  (cytosol)

136. alpha,beta-Dihydroxyethyl-TPP:formaldehyde glycolaldehydetransferase (R06862)
   fald + 2-(1,2-Dihydroxyethyl)-TPP ⇌ dha + Thiamine diphosphate  (cytosol)

137. 2-Acetolactate pyruvate-lyase (carboxylating) (R03050)
   Thiamine diphosphate + ALCTT ⇌ pyr + 2-Hydroxyethyl-ThPP  (cytosol)

138. (S)-2-Acetolactate pyruvate-lyase (carboxylating) (R04672)
   (S)-2-Acetolactate + Thiamine diphosphate ⇌ pyr + 2-Hydroxyethyl-ThPP  (cytosol)

139. (S)-2-Aceto-2-hydroxybutanoate pyruvate-lyase (carboxylating) (R04673)
   2-Oxobutanoate + 2-Hydroxyethyl-ThPP ⇌ (S)-2-Aceto-2-hydroxybutanoate + Thiamine diphosphate  (cytosol)

140. D-xylulose-5-phosphate:thiamin diphosphate (R06861)
   Thiamine diphosphate + xu5p-D ⇌ Glyceraldehyde3-phosphate + 2-(1,2-Dihydroxyethyl)-TPP  (cytosol)

141. sn-glycerol-3-phosphate:NADP+ 1-oxidoreductase (R00845)
   Glycerol 3-phosphate + Nicotinamide adenine dinucleotide phosphate ⇌ H+ + Nicotinamide adenine dinucleotide phosphate - reduced + Glyceraldehyde3-phosphate  (cytosol)

142. rxn01963 (R02721)
   pyr + Glyceraldehyde3-phosphate ⇌ 4-Methyl-5-(2-hydroxyethyl)-thiazole  (cytosol)

143. D-Sedoheptulose-7-phosphate:thiamin diphosphate (R06863)
   s7p + Thiamine diphosphate ⇌ r5p + 2-(1,2-Dihydroxyethyl)-TPP  (cytosol)

144. ATP:D-ribose-5-phosphate 1-phosphotransferase (R01050)
   ATP C10H12N5O13P3 + r5p ⇌ ADP C10H12N5O10P2 + D-Ribose 1,5-bisphosphate  (cytosol)

145. ADP:D-ribose-5-phosphate adenylyltransferase (R01052)
   ADP C10H12N5O10P2 + r5p ⇌ ADPribose C15H21N5O14P2 + Phosphate  (cytosol)

146. omega-N-(ADP-D-ribosyl)-L-arginine ADP-ribosylhydrolase (R01886)
   H2O + N(omega)-(ADP-D-ribosyl)-L-arginine ⇌ ADPribose C15H21N5O14P2 + arg-L  (cytosol)

147. ADP-D-ribosyl-[dinitrogen reductase] ADP-ribosylhydrolase (R03446)
   H2O + ADP-D-ribosyl-[dinitrogen reductase] ⇌ ADPribose C15H21N5O14P2 + [Dinitrogen reductase]  (cytosol)

148. NAD+:[dinitrogen reductase](ADP-D-ribosyl)transferase (R03447)
   Nicotinamide adenine dinucleotide + [Dinitrogen reductase] ⇌ ncam + ADP-D-ribosyl-[dinitrogen reductase]  (cytosol)

149. NAD+:protein-L-arginine ADP-D-ribosyltransferase (R00555)
   Nicotinamide adenine dinucleotide + L-Arginyl-protein ⇌ ncam + Protein-Nomega-(ADP-D-ribosyl)-L-arginine  (cytosol)

150. protein-omega-N-(ADP-D-ribosyl)-L-arginine ADP-ribosylhydrolase (R07626)
   H2O + Protein-Nomega-(ADP-D-ribosyl)-L-arginine ⇌ ADPribose C15H21N5O14P2 + L-Arginyl-protein  (cytosol)

151. R00167
   L-Arginyl-tRNA(Arg) ⇌ L-Arginyl-protein  (cytosol)

152. Protein arginine iminohydrolase (R02621)
   H2O + L-Arginyl-protein ⇌ NH3 + Protein L-citrulline  (cytosol)

153. NAD+:peptide-diphthamide N-(ADP-D-ribosyl)transferase (R04074)
   Nicotinamide adenine dinucleotide + Diphthamide ⇌ ncam + EF-2 N-(ADP-D-ribosyl)diphthamide  (cytosol)

154. NAD+:poly(adenosine diphosphate D-ribose)ADP-D-ribosyltransferase (R04176)
   Nicotinamide adenine dinucleotide ⇌ H+ + ncam  (cytosol)

155. L-Tyrosine:L-arginine ligase (AMP-forming) (R00735)
   arg-L + ATP C10H12N5O13P3 + L-Tyrosine ⇌ AMP C10H12N5O7P + Diphosphate + Kyotorphin  (cytosol)

156. Pyrimidine-5'-nucleotide phosphoribo(deoxyribo)hydrolase (R02171)
   H2O + Pyrimidine 5'-nucleotide ⇌ H+ + r5p + Pyrimidine  (cytosol)

157. N-D-Ribosylpyrimidine ribohydrolase (R02172)
   H2O + N-D-Ribosylpyrimidine ⇌ H+ + rib-D + Pyrimidine  (cytosol)

158. Pyrimidine-nucleoside:orthophosphate alpha-D-ribosyltransferase (R02298)
   Phosphate + N-D-Ribosylpyrimidine ⇌ H+ + Ribose 1-phosphate + Pyrimidine  (cytosol)

159. Purine nucleoside:orthophosphate ribosyltransferase (R08368)
   Phosphate + Nebularine ⇌ Ribose 1-phosphate + Purine  (cytosol)

160. N-D-ribosylpurine ribohydrolase (R02341)
   H2O + Nebularine ⇌ rib-D + Purine  (cytosol)

161. D-Ribose:NADP+ 1-oxidoreductase (R01079)
   H2O + Nicotinamide adenine dinucleotide phosphate + rib-D ⇌ H+ + Nicotinamide adenine dinucleotide phosphate - reduced + D-Ribonate  (cytosol)

162. D-Ribose ketol-isomerase (R01081)
   rib-D ⇌ D-Ribulose  (cytosol)

163. 1-Methyladenosine ribohydrolase (R03885)
   H2O + 1-Methyladenosine ⇌ rib-D + 1-Methyladenine  (cytosol)

164. 3-Hydroxybutan-2-one:D-ribose-5-phosphate aldehydetransferase (R02345)
   r5p + ACTN ⇌ Acetaldehyde + 1-Deoxy-D-altro-heptulose 7-phosphate  (cytosol)

165. (24R,24'R)-Fucosterol-epoxide acetaldehyde-lyase (R03723)
   (24R,28R)-Fucosterol epoxide ⇌ Acetaldehyde + Desmosterol; 3beta-cholesta-5,24-dien-3-ol  (cytosol)

166. precorrin-5 C1-methyltransferase (R05811)
   amet + H2O + Cobalt-precorrin 5 ⇌ Acetaldehyde + S-Adenosyl-L-homocysteine + Cobalt-precorrin 6  (cytosol)

167. D-threonine acetaldehyde-lyase (glycine-forming) (R08195)
   D-Threonine ⇌ Acetaldehyde + gly  (cytosol)

168. rxn11730 (R08196)
   D-Allothreonine ⇌ Acetaldehyde + gly  (cytosol)

169. Acyl-CoA:glycine N-acyltransferase (R00395)
   gly + Acyl-CoA ⇌ Coenzyme A + N-Acylglycine  (cytosol)

170. L-Methionine:glyoxylate aminotransferase (R00652)
   glx + L-Methionine ⇌ gly + 4-methylthio 2-oxobutyrate  (cytosol)

171. D-Methionine:pyruvate aminotransferase (R03001)
   pyr + met-D ⇌ L-Alanine + 4-methylthio 2-oxobutyrate  (cytosol)

172. L-Alanine:2-oxo-acid aminotransferase (R01261)
   2-Oxo acid + L-Alanine ⇌ pyr + L-Amino acid  (cytosol)

173. L-amino-aicd:NAD+ oxidoreductase (deaminating) (R01258)
   H2O + Nicotinamide adenine dinucleotide + L-Amino acid ⇌ H+ + Nicotinamide adenine dinucleotide - reduced + NH3 + 2-Oxo acid  (cytosol)

174. rxn05778 (R00145)
   H2O + Nicotinamide adenine dinucleotide + alpha-Amino acid ⇌ H+ + Nicotinamide adenine dinucleotide - reduced + NH3 + 2-Oxo acid  (cytosol)

175. rxn05779 (R00146)
   H2O + Nicotinamide adenine dinucleotide phosphate + alpha-Amino acid ⇌ H+ + Nicotinamide adenine dinucleotide phosphate - reduced + NH3 + 2-Oxo acid  (cytosol)

176. L-aspartate:2-oxo acid aminotransferase (R00493)
   asp-L + 2-Oxo acid ⇌ oaa + alpha-Amino acid  (cytosol)

177. rxn05977 (R01339)
   glu-L + 2-Oxo acid ⇌ akg + alpha-Amino acid  (cytosol)

178. alpha-Amino-acid-ester aminoacylhydrolase (R04191)
   H2O + alpha-Amino acid ester ⇌ alpha-Amino acid + Alcohol  (cytosol)

179. Orthophosphoric-monoester phosphohydrolase (alkaline optimum) (R00626)
   H2O + Phosphate monoester ⇌ Phosphate + Alcohol  (cytosol)

180. Acetyl-CoA:alcohol O-acetyltransferase (R00627)
   Acetyl-CoA + Alcohol ⇌ Coenzyme A + Acetic ester  (cytosol)

181. Acetic-ester acetylhydrolase (R00628)
   H2O + Acetic ester ⇌ ac + Alcohol  (cytosol)

182. rxn05877 (R00629)
   paps + Alcohol ⇌ pap + Alkyl sulfate  (cytosol)

183. Adenosine 3',5'-bisphosphate 3'(2')-phosphohydrolase (R00188)
   H2O + pap ⇌ AMP C10H12N5O7P + Phosphate  (cytosol)

184. 3'-Phosphoadenylylsulfate:choline sulfotransferase (R01027)
   paps + chol ⇌ pap + Choline sulfate  (cytosol)

185. 3'-Phosphoadenylylsulfate:thiol S-sulfotransferase (R01236)
   paps + Thiol ⇌ pap + S-Alkyl thiosulfate  (cytosol)

186. 3'-Phosphoadenylylsulfate:phenol sulfotransferase (R01242)
   paps + Phenol ⇌ pap + Arylsulfate  (cytosol)

187. Phenol sulfate sulfohydrolase (R01243)
   H2O + Arylsulfate ⇌ so4 + Phenol  (cytosol)

188. UDPglucose:phenol beta-D-glucosyltransferase (R01240)
   udpg + Phenol ⇌ UDP C9H11N2O12P2 + Aryl beta-D-glucoside  (cytosol)

189. UTP:pyruvate O2-phosphotransferase (R00659)
   pyr + UTP C9H11N2O15P3 ⇌ pep + UDP C9H11N2O12P2  (cytosol)

190. Phosphoenolpyruvate phosphohydrolase (R00208)
   H2O + pep ⇌ Phosphate + pyr  (cytosol)

191. 2,3-Diaminopropionate ammonia-lyase (R00195)
   2,3-diaminopropionate + H2O ⇌ pyr + 2 NH3  (cytosol)

192. O-Carbamoyl-L-serine ammonia-lyase (pyruvate-forming) (R00213)
   H2O + O-Carbamoyl-L-serine ⇌ CO2 + pyr + 2 NH3  (cytosol)

193. serine ammonia-lyase (pyruvate-forming) (R00223)
   2-Amino-3-hydroxypropionic acid ⇌ pyr + NH3  (cytosol)

194. L-Serine-O-sulfate ammonia-lyase (pyruvate-forming) (R00532)
   H2O + L-Serine O-sulfate ⇌ pyr + so4 + NH3  (cytosol)

195. 3-Acylpyruvate acylhydrolase (R00543)
   H2O + 3-Acylpyruvate ⇌ pyr + Carboxylic acid  (cytosol)

196. Acyl-CoA hydrolase (R00383)
   H2O + Acyl-CoA ⇌ Coenzyme A + Carboxylic acid  (cytosol)

197. Aldehyde:NAD+ oxidoreductase (R00538)
   H2O + Nicotinamide adenine dinucleotide + RCHO ⇌ H+ + Nicotinamide adenine dinucleotide - reduced + Carboxylic acid  (cytosol)

198. Acyl phosphate phosphohydrolase (R00539)
   H2O + Acyl phosphate ⇌ Phosphate + Carboxylic acid  (cytosol)

199. 5'-Acylphosphoadenosine acylhydrolase (R00542)
   H2O + 5'-Acylphosphoadenosine ⇌ AMP C10H12N5O7P + Carboxylic acid  (cytosol)

200. N6-Acyl-L-lysine amidohydrolase (R00545)
   H2O + N6-Acyl-L-lysine ⇌ lys-L + Carboxylic acid  (cytosol)

201. N-Acyl-L-aspartate amidohydrolase (R00546)
   H2O + N-Acyl-L-aspartate ⇌ asp-L + Carboxylic acid  (cytosol)

202. S-Acylglutathione hydrolase (R00547)
   H2O + S-Acylglutathione ⇌ Reduced glutathione + Carboxylic acid  (cytosol)

203. Carboxylic-ester hydrolase (R00630)
   H2O + Ester ⇌ Carboxylic acid + Alcohol  (cytosol)

204. aldehyde:NADP+ oxidoreductase (R00634)
   H2O + Nicotinamide adenine dinucleotide phosphate + RCHO ⇌ H+ + Nicotinamide adenine dinucleotide phosphate - reduced + Carboxylic acid  (cytosol)

205. Aldehyde:oxygen oxidoreductase (R00635)
   H2O + O2 + RCHO ⇌ h2o2 + Carboxylic acid  (cytosol)

206. Acylcholine acylhydrolase (R01029)
   H2O + Acylcholine ⇌ Carboxylic acid + chol  (cytosol)

207. N-Acyl-L-amino-acid amidohydrolase (R01263)
   H2O + N-Acyl-L-amino acid ⇌ Carboxylic acid + L-Amino acid  (cytosol)

208. Phosphatidylcholine 2-acylhydrolase (R01313)
   H2O + Lecithin ⇌ Carboxylic acid + 2-Lysolecithin  (cytosol)

209. Phosphatidylcholine 1-acylhydrolase (R01314)
   H2O + Lecithin ⇌ Carboxylic acid + 3-Lysolecithin  (cytosol)

210. triacylglycerol acylhydrolase (R01369)
   H2O + Triglyceride ⇌ Carboxylic acid + 1,2-Diacyl-sn-glycerol  (cytosol)

211. N-Acylsphingosine amidohydrolase (R01493)
   H2O + Ceramide ⇌ Carboxylic acid + Sphingoid  (cytosol)

212. N-Acyl-D-glutamate amidohydrolase (R01581)
   H2O + N-Acyl-D-glutamate ⇌ glu-D + Carboxylic acid  (cytosol)

213. Anilide amidohydrolase (R01862)
   H2O + Anilide ⇌ Carboxylic acid + Aniline  (cytosol)

214. N-Acyl-D-aspartate amidohydrolase (R02182)
   H2O + N-Acyl-D-aspartate ⇌ D-Aspartate + Carboxylic acid  (cytosol)

215. 2-Acyl-sn-glycero-3-phosphocholine acylhydrolase (R02744)
   Carboxylic acid + g3pc ⇌ H2O + 3-Lysolecithin  (cytosol)

216. Lysolecithin 2,3-acylmutase (R03334)
   3-Lysolecithin ⇌ 2-Lysolecithin  (cytosol)

217. 3-sn-Phosphatidylcholine:dolichol O-acyltransferase (R04227)
   Dolichol + Lecithin ⇌ 2-Lysolecithin + Acyldolichol  (cytosol)

218. Phosphatidylcholine:retinol-(cellular-retinol-binding-protein) (R04514)
   Lecithin + Retinol ⇌ 3-Lysolecithin + Retinyl-ester-(cellular-retinol-binding-protein)  (cytosol)

219. 1,2-Diacyl-3-beta-D-galactosyl-sn-glycerol acylhydrolase (R03467)
   2 H2O + MGDG ⇌ 2 Carboxylic acid + Galactosylglycerol  (cytosol)

220. Alkanal,reduced-FMN:oxygen oxidoreductase (1-hydroxylating, (R03536)
   Reduced FMN + O2 + RCHO ⇌ FMN C17H19N4O9P + H2O + Carboxylic acid + hn  (cytosol)

221. Acyl-phosphate:D-hexose phosphotransferase (R03841)
   Acyl phosphate + D-Hexose ⇌ Carboxylic acid + D-Hexose phosphate  (cytosol)

222. Monocarboxylic acid amide amidohydrolase (R03909)
   H2O + Monocarboxylic acid amide ⇌ NH3 + Carboxylic acid  (cytosol)

223. rxn07056 (R06134)
   H2O + Amide ⇌ NH3 + Carboxylic acid  (cytosol)

224. acyl-phosphate:D-glucose phosphotransferase (R08404)
   D-Glucose + Acyl phosphate ⇌ g6p + Carboxylic acid  (cytosol)

225. acyl-phosphate:D-mannose phosphotransferase (R08405)
   man + Acyl phosphate ⇌ D-Mannose 6-phosphate + Carboxylic acid  (cytosol)

226. acyl-phosphate:D-fructose phosphotransferase (R08406)
   fru + Acyl phosphate ⇌ f6p + Carboxylic acid  (cytosol)

227. acyl-phosphate:D-fructose phosphotransferase (R08407)
   fru + Acyl phosphate ⇌ Carboxylic acid + D-fructose-1-phosphate  (cytosol)

228. rxn12188 (R08548)
   H2O + D-fructose-1-phosphate ⇌ fru + Phosphate  (cytosol)

229. xylose isomerase (R00307)
   D-Glucose ⇌ fru  (cytosol)

230. ATP:D-fructose 6-phosphotransferase (R00760)
   ATP C10H12N5O13P3 + fru ⇌ ADP C10H12N5O10P2 + f6p  (cytosol)

231. D-Mannitol-1-phosphate:NAD+ 5-oxidoreductase (R00758)
   D-Mannitol 1-phosphate + Nicotinamide adenine dinucleotide ⇌ f6p + H+ + Nicotinamide adenine dinucleotide - reduced  (cytosol)

232. D-Fructose-2,6-bisphosphate 2-phosphohydrolase (R00763)
   H2O + D-Fructose 2,6-bisphosphate ⇌ f6p + Phosphate  (cytosol)

233. Pyrophosphate:D-fructose-6-phosphate 1-phosphotransferase (R00764)
   f6p + Diphosphate ⇌ fdp + Phosphate  (cytosol)

234. CTP:D-fructose-6-phosphate 1-phosphotransferase (R00767)
   CTP C9H12N3O14P3 + f6p ⇌ CDP C9H12N3O11P2 + fdp  (cytosol)

235. CTP:pyruvate O2-phosphotransferase (R00572)
   CTP C9H12N3O14P3 + pyr ⇌ CDP C9H12N3O11P2 + pep  (cytosol)

236. ITP:pyruvate O2-phosphotransferase (R00724)
   ITP C10H11N4O14P3 + pyr ⇌ IDP C10H11N4O11P2 + pep  (cytosol)

237. ADP aminohydrolase (R00123)
   ADP C10H12N5O10P2 + H2O ⇌ IDP C10H11N4O11P2 + NH3  (cytosol)

238. ITP:D-hexose 6-phosphotransferase (R00725)
   ITP C10H11N4O14P3 + D-Glucose ⇌ g6p + IDP C10H11N4O11P2  (cytosol)

239. D-Glucose-6-phosphate ketol-isomerase (R00771)
   g6p ⇌ f6p  (cytosol)

240. UTP:D-fructose-6-phosphate 1-phosphotransferase (R00769)
   f6p + UTP C9H11N2O15P3 ⇌ fdp + UDP C9H11N2O12P2  (cytosol)

241. ITP:D-fructose-6-phosphate 1-phosphotransferase (R00770)
   f6p + ITP C10H11N4O14P3 ⇌ fdp + IDP C10H11N4O11P2  (cytosol)

242. ADP:D-fructose-6-phosphate 1-phosphotransferase (R05805)
   ADP C10H12N5O10P2 + f6p ⇌ AMP C10H12N5O7P + fdp  (cytosol)

243. R09100
   fdp ⇌ 3pg  (cytosol)

244. 3-Phospho-D-glyceroyl phosphate phosphohydrolase (R01515)
   3-Phospho-D-glyceroyl phosphate + H2O ⇌ 3pg + Phosphate  (cytosol)

245. GTP:3-phospho-D-glycerate 1-phosphotransferase (R01517)
   3pg + GTP C10H12N5O14P3 ⇌ 3-Phospho-D-glyceroyl phosphate + GDP C10H12N5O11P2  (cytosol)

246. 3-Phospho-D-glyceroyl-phosphate:polyphosphate phosphotransferase (R02188)
   3-Phospho-D-glyceroyl phosphate ⇌ 3pg  (cytosol)

247. ITP:D-hexose 6-phosphotransferase (R00876)
   fru + ITP C10H11N4O14P3 ⇌ f6p + IDP C10H11N4O11P2  (cytosol)

248. D-Mannose-6-phosphate ketol-isomerase (R00772)
   D-Mannose 6-phosphate ⇌ f6p  (cytosol)

249. dATP:D-hexose 6-phosphotransferase (R01140)
   DATP C10H12N5O12P3 + fru ⇌ DADP C10H12N5O9P2 + f6p  (cytosol)

250. dATP:D-hexose 6-phosphotransferase (R01139)
   DATP C10H12N5O12P3 + D-Glucose ⇌ DADP C10H12N5O9P2 + g6p  (cytosol)

251. dATP:D-hexose 6-phosphotransferase (R01330)
   DATP C10H12N5O12P3 + man ⇌ DADP C10H12N5O9P2 + D-Mannose 6-phosphate  (cytosol)

252. dATP:D-hexose 6-phosphotransferase (R01965)
   DATP C10H12N5O12P3 + gam ⇌ DADP C10H12N5O9P2 + D-Glucosamine 6-phosphate  (cytosol)

253. dATP:D-hexose 6-phosphotransferase (R02850)
   DATP C10H12N5O12P3 + D-Hexose ⇌ DADP C10H12N5O9P2 + D-Hexose 6-phosphate  (cytosol)

254. ATP:D-hexose 6-phosphotransferase (R02848)
   ATP C10H12N5O13P3 + D-Hexose ⇌ ADP C10H12N5O10P2 + D-Hexose 6-phosphate  (cytosol)

255. ITP:D-hexose 6-phosphotransferase (R02849)
   ITP C10H11N4O14P3 + D-Hexose ⇌ IDP C10H11N4O11P2 + D-Hexose 6-phosphate  (cytosol)

256. ITP:D-hexose 6-phosphotransferase (R01327)
   ITP C10H11N4O14P3 + man ⇌ IDP C10H11N4O11P2 + D-Mannose 6-phosphate  (cytosol)

257. ITP:D-hexose 6-phosphotransferase (R01964)
   ITP C10H11N4O14P3 + gam ⇌ D-Glucosamine 6-phosphate + IDP C10H11N4O11P2  (cytosol)

258. Itaconate:CoA ligase (IDP-forming) (R02406)
   Coenzyme A + ITP C10H11N4O14P3 + Itaconate ⇌ IDP C10H11N4O11P2 + Phosphate + Itaconyl-CoA  (cytosol)

259. Citramalyl-CoA hydro-lyase (R02490)
   Citramalyl-CoA ⇌ H2O + Itaconyl-CoA  (cytosol)

260. ITP:D-hexose 6-phosphotransferase (R02867)
   ITP C10H11N4O14P3 + Sorbitol ⇌ IDP C10H11N4O11P2 + D-Sorbitol 6-phosphate  (cytosol)

261. ATP:D-hexose 6-phosphotransferase (R02865)
   ATP C10H12N5O13P3 + Sorbitol ⇌ ADP C10H12N5O10P2 + D-Sorbitol 6-phosphate  (cytosol)

262. dATP:D-hexose 6-phosphotransferase (R02868)
   DATP C10H12N5O12P3 + Sorbitol ⇌ DADP C10H12N5O9P2 + D-Sorbitol 6-phosphate  (cytosol)

263. 6-Phospho-beta-D-glucosyl-(1,4)-D-gluxose glucohydrolase (R00839)
   H2O + cellobiose 6-phoshate ⇌ g6p + D-Glucose  (cytosol)

264. D-Glucose-1-phosphate:D-glucose-1-phosphate 6-phosphotransferase (R00016)
   2 g1p ⇌ D-Glucose + D-glucose-1,6-biphosphate  (cytosol)

265. D-Glucose:NAD+ 1-oxidoreductase (R00300)
   Nicotinamide adenine dinucleotide + D-Glucose ⇌ H+ + Nicotinamide adenine dinucleotide - reduced + Gluconolactone  (cytosol)

266. Sinapoyl-CoA:glucarolactone O-(hydroxycinnamoyl)transferase (R03861)
   Gluconolactone + Sinapoyl-CoA ⇌ Coenzyme A + O-Sinapoylglucarolactone  (cytosol)

267. D-Glucose:NADP+ 1-oxidoreductase (R00301)
   Nicotinamide adenine dinucleotide phosphate + D-Glucose ⇌ H+ + Nicotinamide adenine dinucleotide phosphate - reduced + D-Glucono-1,4-lactone  (cytosol)

268. Pyranose:oxygen 2-oxidoreductase (R00302)
   O2 + D-Glucose ⇌ h2o2 + 2-Dehydro-D-glucose  (cytosol)

269. 6-Acetyl-D-glucose acetylhydrolase (R00327)
   H2O + acglc-D ⇌ ac + D-Glucose  (cytosol)

270. GDPglucose glucohydrolase (R00337)
   H2O + GDP-glucose ⇌ GDP C10H12N5O11P2 + D-Glucose  (cytosol)

271. D-Glucose 6-sulfate sulfohydrolase (R00534)
   H2O + D-Glucose 6-sulfate ⇌ so4 + D-Glucose  (cytosol)

272. D-Glucose-1-phosphate:riboflavin 5'-phosphotransferase (R00550)
   g1p + Riboflavin C17H20N4O6 ⇌ FMN C17H19N4O9P + D-Glucose  (cytosol)

273. sn-Glycerol-3-phosphate:D-glucose 6-phosphotransferase (R00850)
   Glycerol 3-phosphate + D-Glucose ⇌ g6p + glyc  (cytosol)

274. Polyphosphate:D-glucose 6-phosphotransferase (R02185)
   D-Glucose ⇌ g6p  (cytosol)

275. trehalose 6-phosphate:phosphate b-D-glucosyltransferase (R05767)
   Phosphate + Alpha,alpha'-Trehalose 6-phosphate ⇌ g6p + beta-D-Glucose 1-phosphate  (cytosol)

276. R06112
   H2O + (Glc)2(P)1 ⇌ g6p + D-Glucose  (cytosol)